KBase model GCF_000012605.1: Transport, Inner Membrane
Organism: Hydrogenovibrio crunogenus XCL-2
5 reactions and 3 genes.
The model file names no subsystems; reactions are grouped by the subsystem or pathway that their identifiers have in BiGG, VMH, KEGG or MetaCyc, so a group may be only a fragment of its pathway.

1. Cob(1)alamin transport via ABC system, EC 3.6.3.33
   H2O [cytosol] + ATP [cytosol] + Cbl [extracellular space] -> ADP [cytosol] + Phosphate [cytosol] + H+ [cytosol] + Cbl [cytosol]
   Genes: TCR_RS05020

2. Glycine betaine transport via ABC system, EC 3.A.1.12.-
   H2O [cytosol] + ATP [cytosol] + BET [extracellular space] -> ADP [cytosol] + Phosphate [cytosol] + H+ [cytosol] + BET [cytosol]
   Genes: TCR_RS08850

3. nonpolar-amino-acid-transporting ATPase, EC 3.6.3.22
   H2O [cytosol] + ATP [cytosol] + L-Proline [extracellular space] -> ADP [cytosol] + Phosphate [cytosol] + H+ [cytosol] + L-Proline [cytosol]
   Genes: TCR_RS08850

4. manganese transport in via proton symport, EC 2.A.55.-.-
   Mn2+ [extracellular space] + H+ [extracellular space] -> Mn2+ [cytosol] + H+ [cytosol]
   Genes: TCR_RS05930

5. D-glucose transport via PEP:Pyr PTS
   D-Glucose [extracellular space] + Phosphoenolpyruvate [cytosol] -> Pyruvate [cytosol] + D-glucose-6-phosphate [cytosol]